One subsystem of Path2Models BMID000000141625, a genome-scale metabolic model of Streptococcus suis (strain 05ZYH33): 6 reactions and 8 genes.
The model assigns no subsystems; reactions are grouped by the KEGG pathway of their KEGG reaction, so a group may be only a fragment of its pathway. Arrows are two-way because the pipeline did not curate directions.

- CoA + acetoacetyl-CoA(4-) <-> 2 acetyl-CoA(4-) in the intracellular. Acetyl-CoA:acetyl-CoA C-acetyltransferase (EC 2.3.1.16, 2.3.1.9), encoded by SSU05_1640.
- CoA + 3-oxopimeloyl-CoA(5-) <-> acetyl-CoA(4-) + glutaryl-CoA(5-) in the intracellular. R05586 (EC 2.3.1.-), encoded by SSU05_0625 or SSU05_0851.
- H(+) + NADH(2-) + acetyl-CoA(4-) <-> CoA + acetaldehyde + NAD(+) in the intracellular. acetaldehyde:NAD+ oxidoreductase (CoA-acetylating) (EC 1.2.1.10), encoded by SSU05_0280 or MetaCyc_GHI8_342_MONOMER.
- 3-carboxy-cis,cis-muconate(3-) <-> 2-(carboxylatomethyl)-5-oxo-2,5-dihydrofuran-2-ide-3-carboxylate in the intracellular. 3-carboxy-2,5-dihydro-5-oxofuran-2-acetate lyase (decyclizing) (EC 5.5.1.5), encoded by MetaCyc_GHI8_1557_MONOMER.
- H2O + crotonoyl-CoA(4-) <-> (S)-3-hydroxybutanoyl-CoA(4-) in the intracellular. (S)-3-Hydroxybutanoyl-CoA hydro-lyase (EC 4.2.1.-, 4.2.1.116, 4.2.1.17, 4.2.1.55), no gene assigned.
- (3E)-2-oxohex-3-enedioate <-> (3E)-2-oxohex-3-enedioate in the intracellular. R03966 (EC 5.3.2.-, 5.3.2.6), encoded by SSU05_0842 or MetaCyc_GHI8_902_MONOMER.

Genes: SSU05_1640, SSU05_0625, SSU05_0851, SSU05_0842, MetaCyc_GHI8_902_MONOMER, SSU05_0280, MetaCyc_GHI8_342_MONOMER, MetaCyc_GHI8_1557_MONOMER

Subsystem: Benzoate degradation